flavin biosynthesis III (fungi) in an organism or community that the file does not name
Subsystem of LF82 (PaulineGHG/aucomana), a genome-scale metabolic model of an organism or community that the file does not name. It holds 7 reactions and 6 genes.

reaction | equation | compartment | EC | gene rule | PMID
DIOHBUTANONEPSYN-RXN: 3,4-dihydroxy-2-butanone 4-phosphate synthase | D-ribulose 5-phosphate => formate + H+ + 1-deoxy-L-glycero-tetrulose 4-phosphate | cytosol | - | LF82_1878 | -
LUMAZINESYN-RXN: 6,7-dimethyl-8-ribityllumazine synthase | 5-amino-6-(D-ribitylamino)uracil + 1-deoxy-L-glycero-tetrulose 4-phosphate => H+ + 6,7-dimethyl-8-(1-D-ribityl)lumazine + phosphate + 2 H2O | cytosol | - | LF82_1881 | -
RIBOFLAVIN-SYN-RXN: riboflavin synthase alpha chain | H+ + 2 6,7-dimethyl-8-(1-D-ribityl)lumazine => 5-amino-6-(D-ribitylamino)uracil + riboflavin | cytosol | - | (LF82_1881) or (LF82_1879) | -
RIBOFLAVINKIN-RXN: ATP:riboflavin 5'-phosphotransferase | riboflavin + ATP => FMN + ADP + H+ | cytosol | - | LF82_1882 | -
FADSYN-RXN: ATP:FMN adenylyltransferase | FMN + H+ + ATP <=> FAD + diphosphate | cytosol | - | LF82_1882 | -
GTP-CYCLOHYDRO-II-RXN: GTP cyclohydrolase-2 | 3 H2O + GTP => 2 H+ + diphosphate + 2,5-diamino-6-(5-phospho-D-ribosylamino)pyrimidin-4(3H)-one + formate | cytosol | - | (LF82_1878) or (LF82_1877) | -
RXN-10058: 2,5-diamino-6-(5-phosphoribitylamino)pyrimidin-4(3H)-one deaminase | H+ + 2,5-diamino-6-(5-phospho-D-ribitylamino)pyrimidin-4(3H)-one + H2O => 5-amino-6-(5-phospho-D-ribitylamino)uracil + ammonium | cytosol | - | LF82_1880 | -

Genes: LF82_1878, LF82_1882, LF82_1877, LF82_1881, LF82_1879, LF82_1880